Genome-scale metabolic model for hepatocytes, iHepatocytes2322 (SysBioChalmers/EnzymeConstrained_humanModels): Keratan sulfate degradation
Organism: an organism or community that the file does not name
75 reactions and 12 genes.

1. HMR_7373, EC 3.2.1.51
   H2O + keratan sulfate I => 6-deoxy-L-galactose + keratan sulfate I, degradation product 1  (compartment s)
   Genes: FUCA2 or FUCA1

2. HMR_7375, EC 3.2.1.51
   H2O + keratan sulfate I => 6-deoxy-L-galactose + keratan sulfate I, degradation product 1  (compartment l)
   Genes: FUCA2 or FUCA1

3. HMR_7376, EC 3.5.1.26
   H2O + keratan sulfate I, degradation product 1 => L-asparagine + keratan sulfate I, degradation product 2  (compartment l)
   Genes: AGA

4. HMR_7377, EC 3.2.1.96
   H2O + keratan sulfate I, degradation product 2 => keratan sulfate I, degradation product 3 + N-acetylglucosamine  (compartment l)
   Genes: ENGASE

5. HMR_7378, EC 3.1.6.4, 3.2.1.18, 3.2.1.23, 3.4.16.5
   H2O + keratan sulfate I, degradation product 3 => keratan sulfate I, degradation product 4 + N-acetylneuraminate  (compartment l)
   Genes: CTSA or GALNS or GLB1 or NEU1

6. HMR_7379, EC 3.1.6.4, 3.2.1.18, 3.2.1.23, 3.4.16.5
   H2O + keratan sulfate I, degradation product 4 => keratan sulfate I, degradation product 5 + sulfate  (compartment l)
   Genes: CTSA or GALNS or GLB1 or NEU1

7. HMR_7380, EC 3.1.6.4, 3.2.1.18, 3.2.1.23, 3.4.16.5
   2 H2O + keratan sulfate I, degradation product 5 => 2 galactose + keratan sulfate I, degradation product 6  (compartment l)
   Genes: CTSA or GALNS or GLB1 or NEU1

8. HMR_7381, EC 3.1.6.14
   H2O + keratan sulfate I, degradation product 6 => keratan sulfate I, degradation product 7 + sulfate  (compartment l)
   Genes: GNS

9. HMR_7383, EC 3.2.1.52
   2 H2O + keratan sulfate I, degradation product 7 => keratan sulfate I, degradation product 8 + 2 N-acetylglucosamine  (compartment l)
   Genes: HEXB or HEXA

10. HMR_7384, EC 3.1.6.4, 3.2.1.18, 3.2.1.23, 3.4.16.5
   H2O + keratan sulfate I, degradation product 8 => galactose + keratan sulfate I, degradation product 9  (compartment l)
   Genes: CTSA or GALNS or GLB1 or NEU1

11. HMR_7385, EC 3.1.6.14
   H2O + keratan sulfate I, degradation product 9 => keratan sulfate I, degradation product 10 + sulfate  (compartment l)
   Genes: GNS

12. HMR_7386, EC 3.2.1.52
   H2O + keratan sulfate I, degradation product 10 => keratan sulfate I, degradation product 11 + N-acetylglucosamine  (compartment l)
   Genes: HEXB or HEXA

13. HMR_7388, EC 3.1.6.4, 3.2.1.18, 3.2.1.23, 3.4.16.5
   H2O + keratan sulfate I, degradation product 11 => galactose + keratan sulfate I, degradation product 12  (compartment l)
   Genes: CTSA or GALNS or GLB1 or NEU1

14. HMR_7389, EC 3.1.6.14
   H2O + keratan sulfate I, degradation product 12 => keratan sulfate I, degradation product 13 + sulfate  (compartment l)
   Genes: GNS

15. HMR_7390, EC 3.2.1.52
   H2O + keratan sulfate I, degradation product 13 => keratan sulfate I, degradation product 14 + N-acetylglucosamine  (compartment l)
   Genes: HEXB or HEXA

16. HMR_7392, EC 3.1.6.4, 3.2.1.18, 3.2.1.23, 3.4.16.5
   H2O + keratan sulfate I, degradation product 14 => galactose + keratan sulfate I, degradation product 15  (compartment l)
   Genes: CTSA or GALNS or GLB1 or NEU1

17. HMR_7393, EC 3.1.6.14
   H2O + keratan sulfate I, degradation product 15 => keratan sulfate I, degradation product 16 + sulfate  (compartment l)
   Genes: GNS

18. HMR_7394, EC 3.2.1.52
   H2O + keratan sulfate I, degradation product 16 => keratan sulfate I, degradation product 17 + N-acetylglucosamine  (compartment l)
   Genes: HEXB or HEXA

19. HMR_7396, EC 3.1.6.4, 3.2.1.18, 3.2.1.23, 3.4.16.5
   H2O + keratan sulfate I, degradation product 17 => galactose + keratan sulfate I, degradation product 18  (compartment l)
   Genes: CTSA or GALNS or GLB1 or NEU1

20. HMR_7397, EC 3.1.6.14
   H2O + keratan sulfate I, degradation product 18 => keratan sulfate I, degradation product 19 + sulfate  (compartment l)
   Genes: GNS

21. HMR_7399, EC 3.2.1.52
   H2O + keratan sulfate I, degradation product 19 => keratan sulfate I, degradation product 20 + N-acetylglucosamine  (compartment l)
   Genes: HEXB or HEXA

22. HMR_7400, EC 3.1.6.4, 3.2.1.18, 3.2.1.23, 3.4.16.5
   H2O + keratan sulfate I, degradation product 20 => galactose + keratan sulfate I, degradation product 21  (compartment l)
   Genes: CTSA or GALNS or GLB1 or NEU1

23. HMR_7401, EC 3.1.6.14
   H2O + keratan sulfate I, degradation product 21 => keratan sulfate I, degradation product 22 + sulfate  (compartment l)
   Genes: GNS

24. HMR_7402, EC 3.2.1.52
   H2O + keratan sulfate I, degradation product 22 => keratan sulfate I, degradation product 23 + N-acetylglucosamine  (compartment l)
   Genes: HEXB or HEXA

25. HMR_7404, EC 3.1.6.4, 3.2.1.18, 3.2.1.23, 3.4.16.5
   H2O + keratan sulfate I, degradation product 23 => galactose + keratan sulfate I, degradation product 24  (compartment l)
   Genes: CTSA or GALNS or GLB1 or NEU1

26. HMR_7405, EC 3.1.6.14
   H2O + keratan sulfate I, degradation product 24 => keratan sulfate I, degradation product 25 + sulfate  (compartment l)
   Genes: GNS

27. HMR_7406, EC 3.2.1.52
   H2O + keratan sulfate I, degradation product 25 => keratan sulfate I, degradation product 26 + N-acetylglucosamine  (compartment l)
   Genes: HEXB or HEXA

28. HMR_7408, EC 3.1.6.4, 3.2.1.18, 3.2.1.23, 3.4.16.5
   H2O + keratan sulfate I, degradation product 26 => galactose + keratan sulfate I, degradation product 27  (compartment l)
   Genes: CTSA or GALNS or GLB1 or NEU1

29. HMR_7409, EC 3.1.6.14
   H2O + keratan sulfate I, degradation product 27 => keratan sulfate I, degradation product 28 + sulfate  (compartment l)
   Genes: GNS

30. HMR_7410, EC 3.2.1.52
   H2O + keratan sulfate I, degradation product 28 => keratan sulfate I, degradation product 29 + N-acetylglucosamine  (compartment l)
   Genes: HEXB or HEXA

31. HMR_7412, EC 3.1.6.4, 3.2.1.18, 3.2.1.23, 3.4.16.5
   H2O + keratan sulfate I, degradation product 29 => galactose + keratan sulfate I, degradation product 30  (compartment l)
   Genes: CTSA or GALNS or GLB1 or NEU1

32. HMR_7413, EC 3.1.6.14
   H2O + keratan sulfate I, degradation product 30 => keratan sulfate I, degradation product 31 + sulfate  (compartment l)
   Genes: GNS

33. HMR_7414, EC 3.2.1.52
   H2O + keratan sulfate I, degradation product 31 => keratan sulfate I, degradation product 32 + N-acetylglucosamine  (compartment l)
   Genes: HEXB or HEXA

34. HMR_7416, EC 3.1.6.4, 3.2.1.18, 3.2.1.23, 3.4.16.5
   H2O + keratan sulfate I, degradation product 32 => galactose + keratan sulfate I, degradation product 33  (compartment l)
   Genes: CTSA or GALNS or GLB1 or NEU1

35. HMR_7417, EC 3.1.6.14
   H2O + keratan sulfate I, degradation product 33 => keratan sulfate I, degradation product 34 + sulfate  (compartment l)
   Genes: GNS

36. HMR_7419, EC 3.2.1.52
   H2O + keratan sulfate I, degradation product 34 => keratan sulfate I, degradation product 35 + N-acetylglucosamine  (compartment l)
   Genes: HEXB or HEXA

37. HMR_7420, EC 3.1.6.4, 3.2.1.18, 3.2.1.23, 3.4.16.5
   H2O + keratan sulfate I, degradation product 35 => galactose + keratan sulfate I, degradation product 36  (compartment l)
   Genes: CTSA or GALNS or GLB1 or NEU1

38. HMR_7421, EC 3.1.6.14
   H2O + keratan sulfate I, degradation product 36 => keratan sulfate I, degradation product 37 + sulfate  (compartment l)
   Genes: GNS

39. HMR_7422, EC 3.2.1.52
   H2O + keratan sulfate I, degradation product 37 => keratan sulfate I, degradation product 38 + N-acetylglucosamine  (compartment l)
   Genes: HEXB or HEXA

40. HMR_7424, EC 3.1.6.4, 3.2.1.18, 3.2.1.23, 3.4.16.5
   H2O + keratan sulfate I, degradation product 38 => galactose + keratan sulfate I, degradation product 39  (compartment l)
   Genes: CTSA or GALNS or GLB1 or NEU1

41. HMR_7425, EC 3.2.1.52
   H2O + keratan sulfate I, degradation product 39 => keratan sulfate I, degradation product 40 + N-acetylglucosamine  (compartment l)
   Genes: HEXB or HEXA

42. HMR_7426, EC 3.1.6.4, 3.2.1.18, 3.2.1.23, 3.4.16.5
   H2O + keratan sulfate I, degradation product 40 => galactose + keratan sulfate I, degradation product 41  (compartment l)
   Genes: CTSA or GALNS or GLB1 or NEU1

43. HMR_7427, EC 3.2.1.52
   H2O + keratan sulfate I, degradation product 41 => (alpha-D-mannosyl)2-beta-D-mannosyl-N-acetylglucosamine + N-acetylglucosamine  (compartment l)
   Genes: HEXB or HEXA

44. HMR_7423, EC 3.2.1.52
   2 H2O + keratan sulfate I, degradation product 36 => keratan sulfate I, degradation product 38 + N-acetylglucosamine + sulfate  (compartment l)
   Genes: HEXB or HEXA

45. HMR_7418, EC 3.2.1.52
   2 H2O + keratan sulfate I, degradation product 33 => keratan sulfate I, degradation product 35 + N-acetylglucosamine + sulfate  (compartment l)
   Genes: HEXB or HEXA

46. HMR_7415, EC 3.2.1.52
   2 H2O + keratan sulfate I, degradation product 30 => keratan sulfate I, degradation product 32 + N-acetylglucosamine + sulfate  (compartment l)
   Genes: HEXB or HEXA

47. HMR_7411, EC 3.2.1.52
   2 H2O + keratan sulfate I, degradation product 27 => keratan sulfate I, degradation product 29 + N-acetylglucosamine + sulfate  (compartment l)
   Genes: HEXB or HEXA

48. HMR_7407, EC 3.2.1.52
   2 H2O + keratan sulfate I, degradation product 24 => keratan sulfate I, degradation product 26 + N-acetylglucosamine + sulfate  (compartment l)
   Genes: HEXB or HEXA

49. HMR_7403, EC 3.2.1.52
   2 H2O + keratan sulfate I, degradation product 21 => keratan sulfate I, degradation product 23 + N-acetylglucosamine + sulfate  (compartment l)
   Genes: HEXB or HEXA

50. HMR_7398, EC 3.2.1.52
   2 H2O + keratan sulfate I, degradation product 18 => keratan sulfate I, degradation product 20 + N-acetylglucosamine + sulfate  (compartment l)
   Genes: HEXB or HEXA

51. HMR_7395, EC 3.2.1.52
   2 H2O + keratan sulfate I, degradation product 15 => keratan sulfate I, degradation product 17 + N-acetylglucosamine + sulfate  (compartment l)
   Genes: HEXB or HEXA

52. HMR_7391, EC 3.2.1.52
   2 H2O + keratan sulfate I, degradation product 12 => keratan sulfate I, degradation product 14 + N-acetylglucosamine + sulfate  (compartment l)
   Genes: HEXB or HEXA

53. HMR_7387, EC 3.2.1.52
   2 H2O + keratan sulfate I, degradation product 9 => keratan sulfate I, degradation product 11 + N-acetylglucosamine + sulfate  (compartment l)
   Genes: HEXB or HEXA

54. HMR_7382, EC 3.2.1.52
   3 H2O + keratan sulfate I, degradation product 6 => keratan sulfate I, degradation product 8 + 2 N-acetylglucosamine + sulfate  (compartment l)
   Genes: HEXB or HEXA

55. HMR_7455, EC 3.1.6.4, 3.2.1.18, 3.2.1.23, 3.4.16.5
   H2O + keratan sulfate II (core 2-linked) => keratan sulfate II (core 2-linked), degradation product 1 + N-acetylneuraminate  (compartment l)
   Genes: CTSA or GALNS or GLB1 or NEU1

56. HMR_7456, EC 3.1.6.4, 3.2.1.18, 3.2.1.23, 3.4.16.5
   H2O + keratan sulfate II (core 2-linked), degradation product 1 => keratan sulfate II (core 2-linked), degradation product 2 + sulfate  (compartment l)
   Genes: CTSA or GALNS or GLB1 or NEU1

57. HMR_7457, EC 3.1.6.4, 3.2.1.18, 3.2.1.23, 3.4.16.5
   2 H2O + keratan sulfate II (core 2-linked), degradation product 2 => 2 galactose + keratan sulfate II (core 2-linked), degradation product 3  (compartment l)
   Genes: CTSA or GALNS or GLB1 or NEU1

58. HMR_7458, EC 3.1.6.14
   H2O + keratan sulfate II (core 2-linked), degradation product 3 => keratan sulfate II (core 2-linked), degradation product 4 + sulfate  (compartment l)
   Genes: GNS

59. HMR_7460, EC 3.2.1.52
   H2O + keratan sulfate II (core 2-linked), degradation product 4 => keratan sulfate II (core 2-linked), degradation product 5 + N-acetylglucosamine  (compartment l)
   Genes: HEXB or HEXA

60. HMR_7461, EC 3.1.6.4, 3.2.1.18, 3.2.1.23, 3.4.16.5
   H2O + keratan sulfate II (core 2-linked), degradation product 5 => galactose + keratan sulfate II (core 2-linked), degradation product 6  (compartment l)
   Genes: CTSA or GALNS or GLB1 or NEU1

61. HMR_7462, EC 3.2.1.52
   2 H2O + keratan sulfate II (core 2-linked), degradation product 6 => keratan sulfate II (core 2-linked), degradation product 8 + N-acetylglucosamine + sulfate  (compartment l)
   Genes: HEXB or HEXA

62. HMR_7465, EC 3.1.6.4, 3.2.1.18, 3.2.1.23, 3.4.16.5
   H2O + keratan sulfate II (core 2-linked), degradation product 8 => galactose + keratan sulfate II (core 2-linked), degradation product 9  (compartment l)
   Genes: CTSA or GALNS or GLB1 or NEU1

63. HMR_7466, EC 3.2.1.52
   H2O + keratan sulfate II (core 2-linked), degradation product 9 => F1alpha + N-acetylglucosamine  (compartment l)
   Genes: HEXB or HEXA

64. HMR_7467, EC 3.1.6.4, 3.2.1.18, 3.2.1.23, 3.4.16.5
   F1alpha + H2O => core 6 + galactose  (compartment l)
   Genes: CTSA or GALNS or GLB1 or NEU1

65. HMR_7468
   core 6 + H2O => N-acetylglucosamine + Tn-antigen  (compartment l)

66. Alpha-N-Acetylgalactosaminidase (HMR_7469), EC 3.2.1.49
   Tn-antigen + UDP => L-serine + UDP-N-acetyl-D-galactosamine  (compartment l)
   Genes: NAGA

67. HMR_7463, EC 3.1.6.14
   H2O + keratan sulfate II (core 2-linked), degradation product 6 => keratan sulfate II (core 2-linked), degradation product 7 + sulfate  (compartment l)
   Genes: GNS

68. HMR_7464, EC 3.2.1.52
   H2O + keratan sulfate II (core 2-linked), degradation product 7 => keratan sulfate II (core 2-linked), degradation product 8 + N-acetylglucosamine  (compartment l)
   Genes: HEXB or HEXA

69. HMR_7459, EC 3.2.1.52
   2 H2O + keratan sulfate II (core 2-linked), degradation product 3 => keratan sulfate II (core 2-linked), degradation product 5 + N-acetylglucosamine + sulfate  (compartment l)
   Genes: HEXB or HEXA

70. HMR_7484, EC 3.1.6.4, 3.2.1.18, 3.2.1.23, 3.4.16.5
   H2O + keratan sulfate II (core 4-linked) => keratan sulfate II (core 4-linked), degradation product 1 + N-acetylneuraminate  (compartment l)
   Genes: CTSA or GALNS or GLB1 or NEU1

71. HMR_7485, EC 3.1.6.4, 3.2.1.18, 3.2.1.23, 3.4.16.5
   H2O + keratan sulfate II (core 4-linked), degradation product 1 => keratan sulfate II (core 4-linked), degradation product 2 + sulfate  (compartment l)
   Genes: CTSA or GALNS or GLB1 or NEU1

72. HMR_7486, EC 3.1.6.4, 3.2.1.18, 3.2.1.23, 3.4.16.5
   2 H2O + keratan sulfate II (core 4-linked), degradation product 2 => 2 galactose + keratan sulfate II (core 4-linked), degradation product 3  (compartment l)
   Genes: CTSA or GALNS or GLB1 or NEU1

73. HMR_7487, EC 3.1.6.14
   H2O + keratan sulfate II (core 4-linked), degradation product 3 => keratan sulfate II (core 4-linked), degradation product 4 + sulfate  (compartment l)
   Genes: GNS

74. HMR_7489, EC 3.2.1.52
   2 H2O + keratan sulfate II (core 4-linked), degradation product 4 => keratan sulfate II (core 2-linked), degradation product 5 + 2 N-acetylglucosamine  (compartment l)
   Genes: HEXB or HEXA

75. HMR_7488, EC 3.2.1.52
   3 H2O + keratan sulfate II (core 4-linked), degradation product 3 => keratan sulfate II (core 2-linked), degradation product 5 + 2 N-acetylglucosamine + sulfate  (compartment l)
   Genes: HEXB or HEXA